all_models_refined (auz107/DS_Lab): Thiamine metabolism
Organism: Clostridium beijerinckii
8 reactions and 8 genes.

1. Thiamine diphosphokinase, EC 2.7.6.2
   atp + thm => amp + h + thmpp  (cytosol)
   Genes: Cbei_1154

2. Thiamin pyrophosphatase, EC 3.6.1, 3.6.1.-, 3.6.1.15
   h2o + thmpp => h + pi + thmmp  (cytosol)
   Genes: Cbei_0356

3. Thiamine-phosphate kinase, EC 2.7.4.16
   atp + thmmp => adp + thmpp  (cytosol)
   Genes: Cbei_0355

4. Thiaminase, EC 3.5.99.2
   h2o + thm => 4ahmmp + 4mhetz + h  (cytosol)
   Genes: Cbei_2088

5. Hydroxymethylpyrimidine kinase (ATP), EC 2.7.1.49
   4ahmmp + atp => 4ampm + adp + h  (cytosol)
   Genes: Cbei_4490

6. Phosphomethylpyrimidine kinase, EC 2.7.4.7
   4ampm + atp => 2mahmp + adp  (cytosol)
   Genes: Cbei_4490

7. Thiamine-phosphate diphosphorylase, EC 2.5.1.3
   2mahmp + 4mpetz + h => ppi + thmmp  (cytosol)
   Genes: Cbei_0648 or Cbei_4487

8. Hydroxyethylthiazole kinase, EC 2.7.1.50
   4mhetz + atp => 4mpetz + adp + h  (cytosol)
   Genes: Cbei_4488

Genes: Cbei_4488, Cbei_4490, Cbei_0356, Cbei_1154, Cbei_2088, Cbei_0355, Cbei_0648, Cbei_4487